386585.154 (emmamglass/ProbioticsAndWomensHealth): Riboflavin metabolism
Organism: Escherichia coli O157:H7 str. Sakai
10 reactions and 17 genes.
The model file names no subsystems; reactions are grouped by the subsystem or pathway that their identifiers have in BiGG, VMH, KEGG or MetaCyc, so a group may be only a fragment of its pathway.
The model names genes by KEGG entries, such as eco:b1277. These are probably homologs, not this organism's own genes.

reaction | equation | compartment | EC | gene rule | PMID
GTP 7,8-8,9-dihydrolase (diphosphate-forming) | 3 H2O + GTP → 2,5-Diamino-6-(5'-phosphoribosylamino)-4-pyrimidineone + PPi + Formate + 3 H+ | cytosol | 3.5.4.25 | eco:b1277 or arn:CGK93_10245 | -
2,5-Diamino-6-hydroxy-4-(5-phosphoribosylamino)-pyrimidine 2-aminohydrolase | H2O + H+ + 2,5-Diamino-6-(5'-phosphoribosylamino)-4-pyrimidineone → 5-Amino-6--5-phosphoribosylaminouracil + NH3 | cytosol | 3.5.4.26 | ece:Z0515 | -
5-Amino-6-(5-Phosphoribitylamino)Uracil:Nadp+ 1'-Oxidoreductase | NADP + 5-Amino-6--5-phosphoribitylaminouracil ⇌ NADPH + H+ + 5-Amino-6--5-phosphoribosylaminouracil | cytosol | 1.1.1.193 | ece:Z0515 | -
5-amino-6-(5-phosphoribitylamino)uracil phosphatase | 5-Amino-6--5-phosphoribitylaminouracil + H2O → Phosphate + 4--1-D-Ribitylamino-5-aminouracil | cytosol | 3.1.3.-, 3.1.3.104 | bco:Bcell_4192 or ecs:ECs0924 or ecs:ECs4742 or bag:Bcoa_0368 or grc:GI584_04665 or aqt:FN924_03420 or erm:EYR00_04730 | -
5-amino-6-(D-ribitylamino)uracil butanedionetransferase | 4--1-D-Ribitylamino-5-aminouracil + 3-4-dihydroxy-2-butanone4-phosphate → 6-7-Dimethyl-8--1-D-ribityllumazine + 2 H2O + Phosphate + H+ | cytosol | 2.5.1.78 | eco:b0415 | -
6,7-Dimethyl-8-(1-D-ribityl)lumazine:6,7-dimethyl-8-(1-D-ribityl) | H+ + 2 6-7-Dimethyl-8--1-D-ribityllumazine → Riboflavin + 4--1-D-Ribitylamino-5-aminouracil | cytosol | 2.5.1.9 | ece:Z2688 | -
ATP:riboflavin 5'-phosphotransferase | ATP + Riboflavin ⇌ ADP + FMN | cytosol | 2.7.1.26 | eco:b0025 or sbr:SY1_23010 | -
Fmn Hydrolase | FMN + H2O → Riboflavin + Phosphate + H+ | cytosol | 3.1.3.-, 3.1.3.102, 3.1.3.2 | ecs:ECs0924 or ecs:ECs4742 or ece:Z1397 or erm:EYR00_04730 or ece:Z5654 | -
ATP:FMN adenylyltransferase | ATP + FMN → PPi + FAD | cytosol | 2.7.7.2 | eco:b0025 or sbr:SY1_23010 | -
3,4-Dihydroxy-2-butanone 4-phosphate synthase | D-Ribulose5-phosphate → Formate + H+ + 3-4-dihydroxy-2-butanone4-phosphate | cytosol | 4.1.99.12 | eco:b3041 | -

Genes: eco:b1277, arn:CGK93_10245, eco:b0415, bco:Bcell_4192, ecs:ECs0924, ecs:ECs4742, bag:Bcoa_0368, grc:GI584_04665, aqt:FN924_03420, erm:EYR00_04730, ece:Z1397, ece:Z5654, ece:Z0515, eco:b3041, eco:b0025, sbr:SY1_23010, ece:Z2688